Organism: Cedecea davisae
Category: Metabolite Pathway / Metabolic
Propagated by homology from SMP0653536

Summary
The metabolism of 1-Acyl-sn-glycero-3-phosphoethanolamine compounds represents a tightly coordinated sequence of biosynthetic and degradative processes that connect lipid metabolism with central carbon pathways such as glycolysis. The pathway typically begins with the formation of glycerol 3-phosphate, generated through the NADPH-dependent reduction of dihydroxyacetone phosphate (DHAP) by glycerol-3-phosphate dehydrogenase, linking the lipid pathway to glycolytic intermediates. This glycerol 3-phosphate then serves as a foundational scaffold for phospholipid biosynthesis. In the first acylation step, glycerol-3-phosphate acyltransferase transfers an acyl group from a corresponding acyl-CoA (such as lauroyl-, myristoyl-, or palmitoyl-CoA) to the sn-1 position, producing a lysophosphatidic acid (LysoPA) species. A second acyl chain, typically unsaturated, is added at the sn-2 position by 1-acylglycerol-3-phosphate O-acyltransferase, forming a fully acylated phosphatidic acid (PA). This PA is then activated by CDP-diglyceride synthetase using cytidine triphosphate (CTP) to yield CDP-diacylglycerol (CDP-DG), a key intermediate in the biosynthesis of phospholipids. Through the action of phosphatidylserine synthase, L-serine is incorporated to form phosphatidylserine (PS), which is subsequently decarboxylated by phosphatidylserine decarboxylase to produce phosphatidylethanolamine (PE). This PE can then undergo N-acylation of its ethanolamine headgroup, catalyzed by phospholipase A1, which transfers an additional acyl group (often saturated) from an acyl-CoA to form 1-Acyl-sn-glycero-3-phosphoethanolamine (N-acyl-PE). At this point, the N-acyl-PE molecule may function as a membrane-associated signaling or structural lipid. However, it can also be routed back into central metabolism. Glycerophosphoryl diester phosphodiesterase hydrolyzes the compound to yield 1-acyl-sn-glycerol 3-phosphate, ethanolamine, and a proton. The liberated ethanolamine is further catabolized by ethanolamine ammonia-lyase, which converts it into acetaldehyde and ammonia. Acetaldehyde is then oxidized by acetaldehyde dehydrogenase in the presence of NAD⁺ and Coenzyme A to form acetyl-CoA, a core metabolic intermediate that feeds directly into the TCA cycle or glycolysis via the acetyl-CoA.

Pathway: 2-Acyl-sn-glycero-3-phosphoglycerol (N-C16:0) metabolism (SMP0697540)